Ectocarpus_Saccharina_orthofinder (natJimenez/eukaryo_methods): pinobanksin biosynthesis
Organism: an organism or community that the file does not name
3 reactions and 7 genes.

1. malonyl-CoA:cinnamoyl-CoA malonyltransferase (cyclizing)
   3 H+ + 3 malonyl-CoA + (E)-cinnamoyl-CoA => 3 CO2 + 4 CoA + pinocembrin chalcone  (cytosol)
   Genes: (CBN76919.1) or (CBJ48712.1)

2. chalcone isomerase
   pinocembrin chalcone => H+ + (2S)-pinocembrin  (cytosol)
   Genes: (CBJ33403.1) or (CBJ30273.1)

3. flavanone,2-oxoglutarate:oxygen oxidoreductase (3-hydroxylating)
   2-oxoglutarate + oxygen + (2S)-pinocembrin => (+)-pinobanksin + succinate + CO2  (cytosol)
   Genes: (CBJ26611.1 and CBJ26610.1) or (CBN78512.1)

Genes: CBN76919.1, CBJ48712.1, CBJ33403.1, CBJ30273.1, CBJ26611.1, CBJ26610.1, CBN78512.1